Lactobacillus reuteri strain 117w (Tjmoutinho/Lactobacillus): Alanine, aspartate and glutamate metabolism
Organism: Limosilactobacillus reuteri
9 reactions and 9 genes.
The model file names no subsystems; reactions are grouped by the subsystem or pathway that their identifiers have in BiGG, VMH, KEGG or MetaCyc, so a group may be only a fragment of its pathway.

reaction | equation | compartment | EC | gene rule | PMID
Succinate-semialdehyde:NADP+ oxidoreductase | H2O + NADP + 4-Oxobutanoate → NADPH + Succinate + 2 H+ | cytosol | 1.2.1.16, 1.2.1.79 | 1598_._323_._peg_._2044 | -
L-Aspartate:ammonia ligase (AMP-forming) | ATP + NH3 + L-Aspartate → PPi + AMP + 2 H+ + L-Asparagine | cytosol | 6.3.1.1, 6.3.5.4 | 1598_._323_._peg_._737 | -
Succinate-semialdehyde:NAD+ oxidoreductase | H2O + NAD + 4-Oxobutanoate → NADH + Succinate + 2 H+ | cytosol | 1.2.1.16, 1.2.1.24 | 1598_._323_._peg_._2044 | -
Carbon-dioxide:ammonia ligase (ADP-forming,carbamate-phosphorylating) | H2O + 2 ATP + CO2 + NH3 ⇌ 2 ADP + Phosphate + 3 H+ + Carbamoylphosphate | cytosol | 6.3.4.16, 6.3.4.16- | 1598_._323_._peg_._2252 | -
L-Aspartate:2-oxoglutarate aminotransferase | 2-Oxoglutarate + L-Aspartate ⇌ L-Glutamate + Oxaloacetate | cytosol | 2.6.1.1 | 1598_._323_._peg_._1601 or 1598_._323_._peg_._392 | -
L-Glutamate:ammonia ligase (ADP-forming) | ATP + NH3 + L-Glutamate → ADP + Phosphate + L-Glutamine + H+ | cytosol | 6.3.1.2 | 1598_._323_._peg_._1137 | -
L-Glutamine amidohydrolase | H2O + L-Glutamine → NH3 + L-Glutamate | cytosol | 3.5.1.2, 3.5.1.38, 6.3.5.4 | 1598_._323_._peg_._1055 | -
L-Citrulline:L-aspartate ligase (AMP-forming) | ATP + L-Aspartate + Citrulline ⇌ PPi + AMP + 2 H+ + L-Argininosuccinate | cytosol | 6.3.4.5 | 1598_._323_._peg_._1009 | -
2-(Nomega-L-arginino)succinate arginine-lyase (fumarate-forming) | L-Argininosuccinate ⇌ L-Arginine + Fumarate | cytosol | 4.3.2.1 | 1598_._323_._peg_._1008 | -

Genes: 1598_._323_._peg_._2044, 1598_._323_._peg_._1008, 1598_._323_._peg_._737, 1598_._323_._peg_._1137, 1598_._323_._peg_._2252, 1598_._323_._peg_._1055, 1598_._323_._peg_._1601, 1598_._323_._peg_._392, 1598_._323_._peg_._1009